One subsystem of GCA_000156175.1 (dienerlab/2026_strain_course), a genome-scale metabolic model of an organism or community that the file does not name: 3 reactions and 2 genes.

- ATP + Formate + Tetrahydrofolate → Phosphate + ADP + 10-Formyltetrahydrofolate in the cytosol. Formate:tetrahydrofolate ligase (ADP-forming) (EC 6.3.4.3), encoded by GG692710_1_31. KEGG R00943; MetaNetX MNXR99672.
- H2O + 5-10-Methenyltetrahydrofolate ⇌ H+ + 10-Formyltetrahydrofolate in the cytosol. 5,10-Methenyltetrahydrofolate 5-hydrolase(decyclizing) (EC 3.5.4.9), encoded by GG692710_1_32. KEGG R01655; MetaNetX MNXR101748.
- NADP + 5-10-Methylenetetrahydrofolate ⇌ NADPH + 5-10-Methenyltetrahydrofolate in the cytosol. 5,10-methylenetetrahydrofolate:NADP+ oxidoreductase (EC 1.5.1.5), encoded by GG692710_1_32. KEGG R01220; MetaNetX MNXR101749.

Genes: GG692710_1_31, GG692710_1_32

Subsystem: LWP-GS